Glyoxylate and dicarboxylate metabolism in an organism or community that the file does not name
Subsystem of SRR9206081.asm1 (Gibbons-Lab/2021_microbiome_course_data), a genome-scale metabolic model of an organism or community that the file does not name. It holds 3 reactions and 5 genes.
The model file names no subsystems; reactions are grouped by the subsystem or pathway that their identifiers have in BiGG, VMH, KEGG or MetaCyc, so a group may be only a fragment of its pathway.

1. 2-dehydro-3-deoxy-phosphogluconate aldolase, EC 4.1.3.16, 4.1.3.42
   4 Hydroxy 2 oxoglutarate ⇌ Glyoxylate + Pyruvate  (cytosol)
   Genes: k141_22_30

2. Glyoxylate oxidase
   Glyoxylate + H2O + NAD+ → 2 H+ + NADH + Oxalate  (cytosol)
   Genes: k141_44_74

3. (3R)-3-Hydroxybutanoyl-CoA hydro-lyase, EC 4.2.1.55
   (R)-3-Hydroxybutyryl-CoA ⇌ Crotonoyl-CoA + H2O  (cytosol)
   Genes: k141_133_195 or k141_96_13 or k141_97_5

Genes: k141_22_30, k141_44_74, k141_133_195, k141_96_13, k141_97_5